Cardiolipin Biosynthesis CL(15:0/a-15:0/i-22:0/24:0) (SMP0222612)

Organism: Homo sapiens
Category: Metabolic

Reactions among these elements
1. Dihydroxyacetone phosphate + NADH => Glycerol 3-phosphate + NAD; catalysed by Glycerol-3-phosphate dehydrogenase [NAD(+)], cytoplasmic (GPD1)
2. CDP-DG(15:0/15:0) + Glycerol 3-phosphate => PGP(15:0/15:0) + Cytidine monophosphate; catalysed by CDP-diacylglycerol--glycerol-3-phosphate 3-phosphatidyltransferase, mitochondrial

Proteins
Glycerol-3-phosphate dehydrogenase [NAD(+)], cytoplasmic (GPD1, P21695); 1-Acyl-sn-glycerol-3-phosphate acyltransferase epsilon (AGPAT5, Q9NUQ2); Phosphatidate cytidylyltransferase 2 (CDS2, O95674); CDP-diacylglycerol--glycerol-3-phosphate 3-phosphatidyltransferase, mitochondrial (PGS1, Q32NB8); Phosphatidylglycerophosphatase and protein-tyrosine phosphatase 1 (PTPMT1, Q8WUK0); Cardiolipin synthase (CRLS1, Q9UJA2); Glycerol-3-phosphate acyltransferase

Genes in the diagram
GPAM

Metabolites
CDP-DG(15:0/15:0); Coenzyme A; Cytidine monophosphate; Cytidine triphosphate; Dihydroxyacetone phosphate; Glycerol 3-phosphate; Hydrogen Ion; LysoPA(15:0/0:0); NAD; NADH; Oleoyl-CoA; PA(15:0/15:0); PG(16:0/16:0); PGP(15:0/15:0); Phosphate; Pyrophosphate; Tetradecanoyl-CoA ; Water

Summary
Cardiolipin (CL) is an important component of the inner mitochondrial membrane where it constitutes about 20% of the total lipid composition. It is essential for the optimal function of numerous enzymes that are involved in mitochondrial energy metabolism (Wikipedia). Cardiolipin biosynthesis occurs mainly in the mitochondria, but there also exists an alternative synthesis route for CDP-diacylglycerol that takes place in the endoplasmic reticulum. This second route may supplement this pathway. All membrane-localized enzymes are coloured dark green in the image. First, dihydroxyacetone phosphate (or glycerone phosphate) from glycolysis is used by the cytosolic enzyme glycerol-3-phosphate dehydrogenase [NAD(+)] to synthesize sn-glycerol 3-phosphate. Second, the mitochondrial outer membrane enzyme glycerol-3-phosphate acyltransferase esterifies an acyl-group to the sn-1 position of sn-glycerol 3-phosphate to form 1-acyl-sn-glycerol 3-phosphate (lysophosphatidic acid or LPA). Third, the enzyme 1-acyl-sn-glycerol-3-phosphate acyltransferase converts LPA into phosphatidic acid (PA or 1,2-diacyl-sn-glycerol 3-phosphate) by esterifying an acyl-group to the sn-2 position of the glycerol backbone. PA is then transferred to the inner mitochondrial membrane to continue cardiolipin synthesis. Fourth, magnesium-dependent phosphatidate cytidylyltransferase catalyzes the conversion of PA into CDP-diacylglycerol. Fifth, CDP-diacylglycerol--glycerol-3-phosphate 3-phosphatidyltransferase synthesizes phosphatidylglycerophosphate (PGP). Sixth, phosphatidylglycerophosphatase and protein-tyrosine phosphatase dephosphorylates PGP to form phosphatidylglycerol (PG). Last, cardiolipin synthase catalyzes the synthesis of cardiolipin by transferring a phosphatidyl group from a second CDP-diacylglycerol to PG. It requires a divalent metal cation cofactor.

References
PMID 16678169, PMID 21173190, PMID 22409430, PMID 16460752, PMID 24549054, PMID 7772607, PMID 14702039, PMID 17974005